ModelinRefCondition_4hpro_LT (SystemsBioinformatics/cbmpy): Starch and sucrose metabolism
Organism: an organism or community that the file does not name
3 reactions.
The model file names no subsystems; reactions are grouped by the subsystem or pathway that their identifiers have in BiGG, VMH, KEGG or MetaCyc, so a group may be only a fragment of its pathway.

1. glucosylglycerol-phosphate synthase (GGPS), EC 2.4.1.213
   Glycerol 3-phosphate + ADPglucose => ADP + H+ + 2-(beta-D-Glucosyl)-sn-glycerol 3-phosphate  (cytosol)

2. glucosylglycerol 3-phosphatase (GGPP), EC 3.1.3.69
   H2O + 2-(beta-D-Glucosyl)-sn-glycerol 3-phosphate => Phosphate + 2-(beta-D-Glucosyl)-sn-glycerol  (cytosol)

3. alpha-glucosidase (MALT), EC 3.2.1.20
   H2O + Maltose => 2 D-Glucose  (cytosol)